Lysine metabolism in Proteus mirabilis HI4320
Subsystem of AGORA2 Proteus mirabilis HI4320, a genome-scale metabolic model of Proteus mirabilis HI4320, version 2.01. It holds 21 reactions and 23 genes.
Reactions are grouped by the subsystem they have in other AGORA2 strains.

1. 2-oxodipate:lipoamide 2-oxidoreductase(decarboxylating and acceptor-succinylating) (2OXOADOX)
   2-oxoadipate(2-) + CoA + NAD+ -> CO2 + glutaryl-CoA(5-) + NADH  (cytoplasm)
   Genes: PMI_RS02165 [WP_012367588.1]

2. 3-aminobutyryl-CoA ammonia-lyase (3ABUTCOAL), EC 4.3.1.14
   L-3-Aminobutyryl-CoA + H+ -> crotonoyl-CoA(4-) + Ammonium  (cytoplasm)
   Genes: dsdA [WP_041707080.1]

3. Lysine biosynthesis AAA pathway 2/AcetylCoA to Lysine (ACCOALYS2)
   N2-Acetyl-L-aminoadipyl-delta-phosphate + NADPH -> N2-Acetyl-L-aminoadipate semialdehyde + NADP+ + phosphate  (cytoplasm)
   Genes: PMI_RS08780 [WP_004243737.1] or asd [WP_004249769.1] or asd [PMI_RS15520]

4. Acetyl-L,L-diaminopimelate aminotransferase (ACEDIPIT), EC 2.6.1.-
   2-Oxoglutarate + N6-Acetyl-LL-2,6-diaminoheptanedioate <-> N Acetyl L 2 amino 6 oxopimelate + L-glutamate  (cytoplasm)
   Genes: 529507.6.3159.peg

5. succinyldiaminopimelate transaminase (SDPTA), EC 2.6.1.17
   2-Oxoglutarate + N-Succinyl-LL-2,6-diaminoheptanedioate <-> L-glutamate + N-Succinyl-2-L-amino-6-oxoheptanedioate  (cytoplasm)
   Genes: 529507.6.2751_8.peg

6. N2-(D-1-carboxylethyl)-L-lysine:NADP+ oxidoreductase (L-lysine-forming) (CELYSOR)
   H2O + Lysopine + NADP+ <-> H+ + L-lysine + NADPH + Pyruvate  (cytoplasm)
   Genes: proC [PMI_RS01600] or proC [WP_012367558.1]

7. Lysine 2,3-aminomutase (EC 5.4.3.2) (LYSAM)
   L-lysine <-> (3S)-3,6-Diaminohexanoate  (cytoplasm)
   Genes: epmB [PMI_RS12515]

8. lysine decarboxylase (LYSDC), EC 4.1.1.18
   H+ + L-lysine -> 1,5-Diaminopentane + CO2  (cytoplasm)
   Genes: speA [WP_004244147.1]

9. Lysine racemase (LYSR)
   L-lysine <-> D-lysine  (cytoplasm)
   Genes: fadJ [PMI_RS08860] or fadB [PMI_RS17640]

10. D-2,6-Diaminohexanoic acid 5,6-aminomutase (DAHAM)
   D-lysine <-> 2,5-Diaminohexanoate  (cytoplasm)
   Genes: hemL [WP_012367503.1]

11. 2,5-Diaminohexanoate:NADP+ oxidoreductase (deaminating) (DAHNTOR)
   2,5-Diaminohexanoate + H2O + NADP+ <-> 2-Amino-5-oxohexanoate + H+ + NADPH + Ammonium  (cytoplasm)
   Genes: PMI_RS00725 [WP_012367487.1]

12. 2,5-Diaminohexanoate:NAD+ oxidoreductase (deaminating) (DAHOR)
   2,5-Diaminohexanoate + H2O + NAD+ <-> 2-Amino-5-oxohexanoate + H+ + NADH + Ammonium  (cytoplasm)
   Genes: PMI_RS00725 [WP_012367487.1]

13. 4-hydroxy-tetrahydrodipicolinate synthase (4HTHDS)
   L-Aspartate 4-semialdehyde + Pyruvate <-> 4-hydroxy-tetrahydrodipicolinate + H2O + H+  (cytoplasm)
   Genes: 529507.6.1185.peg or 529507.6.1513.peg or 529507.6.2870.peg

14. 4-hydroxy-tetrahydrodipicolinate reductase (4HTHDR)
   4-hydroxy-tetrahydrodipicolinate + H+ + NADH <-> H2O + NAD+ + 2,3,4,5-Tetrahydrodipicolinate  (cytoplasm)
   Genes: 529507.6.20.peg

15. tetrahydrodipicolinate succinylase (THDPS), EC 2.3.1.117
   H2O + Succinyl-CoA + 2,3,4,5-Tetrahydrodipicolinate -> CoA + N-Succinyl-2-L-amino-6-oxoheptanedioate  (cytoplasm)
   Genes: 529507.6.2235.peg

16. N-acetyl-L,L-diaminopimelate deacetylase (DAPDA), EC 3.5.1.47
   H2O + N6-Acetyl-LL-2,6-diaminoheptanedioate <-> LL-2,6-Diaminoheptanedioate + Acetate  (cytoplasm)
   Genes: 529507.6.3263_17.peg

17. diaminopimelate epimerase (DAPE), EC 5.1.1.7
   LL-2,6-Diaminoheptanedioate <-> meso-2,6-Diaminoheptanedioate  (cytoplasm)
   Genes: 529507.6.150.peg

18. diaminopimelate decarboxylase (DAPDC), EC 4.1.1.20
   meso-2,6-Diaminoheptanedioate + H+ -> CO2 + L-lysine  (cytoplasm)
   Genes: 529507.6.819_21.peg

19. HMR 6975 (HMR_6975), EC 2.1.1.43
   S-Adenosyl-L-methionine + Peptidyl-L-lysine -> Protein N6-Methyl-L-Lysine + S-Adenosyl-L-homocysteine  (cytoplasm)
   Genes: ubiG [PMI_RS08505]

20. S-Adenosyl-L-Methionine:Cytochrome-C-L-Lysine N6-Methyltransferase (HMR_6976), EC 2.1.1.43
   Protein N6-Methyl-L-Lysine + S-Adenosyl-L-methionine -> Protein N6,N6-dimethyl-L-lysine + S-Adenosyl-L-homocysteine  (cytoplasm)
   Genes: ubiG [PMI_RS08505]

21. succinyl-diaminopimelate desuccinylase (SDPDS), EC 3.5.1.18
   H2O + N-Succinyl-LL-2,6-diaminoheptanedioate -> LL-2,6-Diaminoheptanedioate + Succinate  (cytoplasm)
   Genes: 529507.6.1504.peg